# Biosynthesis of amino acids - Halodesulfurarchaeum formicicum HSR6
KEGG pathway hhsr01230
Organism: Halodesulfurarchaeum formicicum HSR6 (Prokaryotes > Archaea > Methanobacteriota > Halodesulfurarchaeum)
Projected from a reference pathway through KEGG orthologs, so not all of it need apply to this organism.
Class: Pathway map

This map presents a modular architecture of the biosynthesis pathways of twenty amino acids, which may be viewed as consisting of the core part and its extensions. The core part is the KEGG module for conversion of three-carbon compounds from glyceraldehyde-3P to pyruvate, together with the pathways around serine and glycine. This KEGG module is the most conserved one in the KEGG MODULE database and is found in almost all the completely sequenced genomes. The extensions are the pathways containing the reaction modules RM001, RM033, RM032, and RM002 for biosynthesis of branched-chain amino acids (left) and basic amino acids (bottom), and the pathways for biosynthesis of histidine and aromatic amino acids (top right). It is interesting to note that the so-called essential amino acids that cannot be synthesized in human and other organisms generally appear in these extensions. Furthermore, the bottom extension of basic amino acids appears to be most divergent containing multiple pathways for lysine biosynthesis and multiple gene sets for arginine biosynthesis.

Valine/isoleucine biosynthesis, pyruvate => valine / 2-oxobutanoate => isoleucine (module M00019, complete in this genome):
1) Pyruvate => (S)-2-Acetolactate. (S)-2-Acetolactate + CO2 <=> 2 Pyruvate (R00226, EC 2.2.1.6). Catalysed by acetolactate synthase I/II/III large subunit: ilvH2 (HSR6_0370); acetolactate synthase I/III small subunit: ilvH (HSR6_0369).
2) (S)-2-Acetolactate <=> 3-Hydroxy-3-methyl-2-oxobutanoic acid (R05071, EC 1.1.1.86). Catalysed by ketol-acid reductoisomerase: ilvC (HSR6_0368).
3) 3-Hydroxy-3-methyl-2-oxobutanoic acid => (R)-2,3-Dihydroxy-3-methylbutanoate. (R)-2,3-Dihydroxy-3-methylbutanoate + NADP+ <=> 3-Hydroxy-3-methyl-2-oxobutanoic acid + NADPH + H+ (R04440, EC 1.1.1.86). Catalysed by ketol-acid reductoisomerase: ilvC.
- Alternative to steps 2-3: (S)-2-Acetolactate => (R)-2,3-Dihydroxy-3-methylbutanoate. (R)-2,3-Dihydroxy-3-methylbutanoate + NADP+ <=> (S)-2-Acetolactate + NADPH + H+ (R04439, EC 1.1.1.86). Catalysed by ketol-acid reductoisomerase: ilvC.
4) (R)-2,3-Dihydroxy-3-methylbutanoate => 3-Methyl-2-oxobutanoic acid. (R)-2,3-Dihydroxy-3-methylbutanoate <=> 3-Methyl-2-oxobutanoic acid + H2O (R04441, EC 4.2.1.9). Catalysed by dihydroxy-acid dehydratase: ilvD (HSR6_1144), ilvD2 (HSR6_1288).
5) 3-Methyl-2-oxobutanoic acid <=> L-Valine. L-Valine + 2-Oxoglutarate <=> 3-Methyl-2-oxobutanoic acid + L-Glutamate (R01214, EC 2.6.1.42). Catalysed by branched-chain amino acid aminotransferase: ilvE (HSR6_0263), pabC (HSR6_0284).
6) New starting compound: 2-Oxobutanoate => (S)-2-Aceto-2-hydroxybutanoate. Pyruvate + 2-Oxobutanoate <=> (S)-2-Aceto-2-hydroxybutanoate + CO2 (R08648, EC 2.2.1.6). Catalysed by acetolactate synthase I/II/III large subunit: ilvH2; acetolactate synthase I/III small subunit: ilvH.
7) (S)-2-Aceto-2-hydroxybutanoate <=> (R)-3-Hydroxy-3-methyl-2-oxopentanoate (R05069, EC 1.1.1.86). Catalysed by ketol-acid reductoisomerase: ilvC.
8) (R)-3-Hydroxy-3-methyl-2-oxopentanoate => (R)-2,3-Dihydroxy-3-methylpentanoate. (R)-2,3-Dihydroxy-3-methylpentanoate + NADP+ <=> (R)-3-Hydroxy-3-methyl-2-oxopentanoate + NADPH + H+ (R05068, EC 1.1.1.86). Catalysed by ketol-acid reductoisomerase: ilvC.
9) (R)-2,3-Dihydroxy-3-methylpentanoate => (S)-3-Methyl-2-oxopentanoic acid. (R)-2,3-Dihydroxy-3-methylpentanoate <=> (S)-3-Methyl-2-oxopentanoic acid + H2O (R05070, EC 4.2.1.9). Catalysed by dihydroxy-acid dehydratase: ilvD, ilvD2.
10) (S)-3-Methyl-2-oxopentanoic acid <=> L-Isoleucine. L-Isoleucine + 2-Oxoglutarate <=> (S)-3-Methyl-2-oxopentanoic acid + L-Glutamate (R02199, EC 2.6.1.42). Catalysed by branched-chain amino acid aminotransferase: ilvE, pabC.

Glycolysis, core module involving three-carbon compounds (module M00002, complete in this genome):
1) Glycerone phosphate <=> D-Glyceraldehyde 3-phosphate. D-Glyceraldehyde 3-phosphate <=> Glycerone phosphate (R01015, EC 5.3.1.1). Catalysed by triosephosphate isomerase (TIM): tpiA (HSR6_0929).
2) D-Glyceraldehyde 3-phosphate <=> 3-Phospho-D-glyceroyl phosphate. D-Glyceraldehyde 3-phosphate + Orthophosphate + NAD+ <=> 3-Phospho-D-glyceroyl phosphate + NADH + H+ (R01061, EC 1.2.1.59). Catalysed by glyceraldehyde-3-phosphate dehydrogenase (NAD(P)+) (phosphorylating): gapB (HSR6_0233). Alternatively: D-Glyceraldehyde 3-phosphate + Orthophosphate + NADP+ <=> 3-Phospho-D-glyceroyl phosphate + NADPH + H+ (R01063, EC 1.2.1.59). Catalysed by glyceraldehyde-3-phosphate dehydrogenase (NAD(P)+) (phosphorylating): gapB.
3) 3-Phospho-D-glyceroyl phosphate <=> 3-Phospho-D-glycerate. ATP + 3-Phospho-D-glycerate <=> ADP + 3-Phospho-D-glyceroyl phosphate (R01512, EC 2.7.2.3). Catalysed by phosphoglycerate kinase: pgk (HSR6_0741).
4) 3-Phospho-D-glycerate <=> 2-Phospho-D-glycerate. 2-Phospho-D-glycerate <=> 3-Phospho-D-glycerate (R01518, EC 5.4.2.12). Catalysed by 2,3-bisphosphoglycerate-independent phosphoglycerate mutase: gpmI (HSR6_1899).
5) 2-Phospho-D-glycerate <=> Phosphoenolpyruvate. 2-Phospho-D-glycerate <=> Phosphoenolpyruvate + H2O (R00658, EC 4.2.1.11). Catalysed by enolase 1/2/3: eno (HSR6_0793).
6) Phosphoenolpyruvate => Pyruvate. ATP + Pyruvate <=> ADP + Phosphoenolpyruvate (R00200, EC 2.7.1.40). Catalysed by pyruvate kinase: pykF (HSR6_1501).

Tryptophan biosynthesis, chorismate => tryptophan (module M00023, complete in this genome):
1) Chorismate => Anthranilate. Chorismate + Ammonia <=> Anthranilate + Pyruvate + H2O (R00985, EC 4.1.3.27). Catalysed by anthranilate synthase component I: HSR6_0286, trpE1 (HSR6_0463); anthranilate synthase component II: HSR6_0285, trpE2 (HSR6_0464). Alternatively: Chorismate + L-Glutamine <=> Anthranilate + Pyruvate + L-Glutamate (R00986, EC 4.1.3.27). Catalysed by anthranilate synthase component I: HSR6_0286, trpE1; anthranilate synthase component II: HSR6_0285, trpE2.
2) Anthranilate => N-(5-Phospho-D-ribosyl)anthranilate. N-(5-Phospho-D-ribosyl)anthranilate + Diphosphate <=> Anthranilate + 5-Phospho-alpha-D-ribose 1-diphosphate (R01073, EC 2.4.2.18). Catalysed by anthranilate phosphoribosyltransferase: trpD (HSR6_0461).
3) N-(5-Phospho-D-ribosyl)anthranilate <=> 1-(2-Carboxyphenylamino)-1-deoxy-D-ribulose 5-phosphate (R03509, EC 5.3.1.24). Catalysed by phosphoribosylanthranilate isomerase: trpF (HSR6_0462).
4) 1-(2-Carboxyphenylamino)-1-deoxy-D-ribulose 5-phosphate => Indoleglycerol phosphate. 1-(2-Carboxyphenylamino)-1-deoxy-D-ribulose 5-phosphate <=> Indoleglycerol phosphate + CO2 + H2O (R03508, EC 4.1.1.48). Catalysed by indole-3-glycerol phosphate synthase: trpC (HSR6_1514).
5) Indoleglycerol phosphate => L-Tryptophan. L-Serine + Indoleglycerol phosphate <=> L-Tryptophan + D-Glyceraldehyde 3-phosphate + H2O (R02722, EC 4.2.1.20). Catalysed by tryptophan synthase alpha chain: trpA (HSR6_1512); tryptophan synthase beta chain: trpB (HSR6_0028), trpB2 (HSR6_1513).

Threonine biosynthesis, aspartate => homoserine => threonine (module M00018, complete in this genome):
1) L-Aspartate => 4-Phospho-L-aspartate. ATP + L-Aspartate <=> ADP + 4-Phospho-L-aspartate (R00480, EC 2.7.2.4). Catalysed by aspartate kinase: lysC (HSR6_0006).
2) 4-Phospho-L-aspartate => L-Aspartate 4-semialdehyde. L-Aspartate 4-semialdehyde + Orthophosphate + NADP+ <=> 4-Phospho-L-aspartate + NADPH + H+ (R02291, EC 1.2.1.11). Catalysed by aspartate-semialdehyde dehydrogenase: asd (HSR6_0522).
3) L-Aspartate 4-semialdehyde => L-Homoserine. L-Homoserine + NAD+ <=> L-Aspartate 4-semialdehyde + NADH + H+ (R01773, EC 1.1.1.3). Catalysed by homoserine dehydrogenase: HSR6_1631. Alternatively: L-Homoserine + NADP+ <=> L-Aspartate 4-semialdehyde + NADPH + H+ (R01775, EC 1.1.1.3). Catalysed by homoserine dehydrogenase: HSR6_1631.
4) L-Homoserine => O-Phospho-L-homoserine. ATP + L-Homoserine <=> ADP + O-Phospho-L-homoserine (R01771, EC 2.7.1.39). Catalysed by homoserine kinase: thrB (HSR6_0364).
5) O-Phospho-L-homoserine => L-Threonine. O-Phospho-L-homoserine + H2O <=> L-Threonine + Orthophosphate (R01466, EC 4.2.3.1). Catalysed by threonine synthase: thrC (HSR6_1037), thrC2 (HSR6_1091), thrC3 (HSR6_1946), thrC4 (HSR6_2134).

Ornithine biosynthesis, mediated by LysW, glutamate => ornithine (module M00763, complete in this genome):
1) L-Glutamate => LysW-L-glutamate. L-Glutamate + alpha-Aminoadipate carrier protein LysW + ATP <=> LysW-L-glutamate + ADP + Orthophosphate (R10929, EC 6.3.2.60). Catalysed by glutamate---[amino group carrier protein] ligase: lysX (HSR6_2133).
2) LysW-L-glutamate => LysW-L-glutamyl 5-phosphate. LysW-L-glutamate + ATP <=> LysW-L-glutamyl 5-phosphate + ADP (R10930, EC 2.7.2.19). Catalysed by [amino group carrier protein]-L-2-aminoadipate/L-glutamate 6-kinase: argB (HSR6_0692).
3) LysW-L-glutamyl 5-phosphate => LysW-L-glutamate 5-semialdehyde. LysW-L-glutamyl 5-phosphate + NADPH + H+ <=> LysW-L-glutamate 5-semialdehyde + NADP+ + Orthophosphate (R10931, EC 1.2.1.106). Catalysed by [amino group carrier protein]-6-phospho-L-2-aminoadipate/5-phospho-L-glutamate reductase: argC (HSR6_0691).
4) LysW-L-glutamate 5-semialdehyde => LysW-L-ornithine. LysW-L-glutamate 5-semialdehyde + L-Glutamate <=> LysW-L-ornithine + 2-Oxoglutarate (R10932, EC 2.6.1.-). Catalysed by [amino-group carrier protein]-gamma-(L-lysyl/L-ornithyl)-L-glutamate aminotransferase: argD (HSR6_0693).
5) LysW-L-ornithine => L-Ornithine. LysW-L-ornithine + H2O <=> L-Ornithine + alpha-Aminoadipate carrier protein LysW (R10933, EC 3.5.1.132). Catalysed by [amino group carrier protein]-lysine/ornithine hydrolase: argE (HSR6_0694).

Isoleucine biosynthesis, pyruvate => 2-oxobutanoate (module M00535, complete in this genome):
1) Pyruvate => (R)-2-Methylmalate. Acetyl-CoA + Pyruvate + H2O <=> (R)-2-Methylmalate + CoA (R07399, EC 2.3.3.21). Catalysed by (R)-citramalate synthase: leuA2 (HSR6_1566).
2) (R)-2-Methylmalate => 2-Methylmaleate. (R)-2-Methylmalate <=> 2-Methylmaleate + H2O (R03896, EC 4.2.1.35). Catalysed by 3-isopropylmalate/(R)-2-methylmalate dehydratase large subunit: leuC (HSR6_0367); 3-isopropylmalate/(R)-2-methylmalate dehydratase small subunit: leuD (HSR6_0366).
3) 2-Methylmaleate => D-erythro-3-Methylmalate. 2-Methylmaleate + H2O <=> D-erythro-3-Methylmalate (R03898, EC 4.2.1.35). Catalysed by 3-isopropylmalate/(R)-2-methylmalate dehydratase large subunit: leuC; 3-isopropylmalate/(R)-2-methylmalate dehydratase small subunit: leuD.
4) D-erythro-3-Methylmalate => 2-Oxobutanoate. 2-Oxobutanoate + CO2 + NADH + H+ <=> D-erythro-3-Methylmalate + NAD+ (R00994, EC 1.1.1.85). Catalysed by 3-isopropylmalate dehydrogenase: leuB (HSR6_0365).

Citrate cycle, first carbon oxidation, oxaloacetate => 2-oxoglutarate (module M00010, complete in this genome):
1) Oxaloacetate + Acetyl-CoA => Citrate. Citrate + CoA <=> Acetyl-CoA + H2O + Oxaloacetate (R00351, EC 2.3.3.5). Catalysed by 2-methylcitrate synthase: gltA (HSR6_1949).
2) Citrate => Isocitrate. Citrate <=> cis-Aconitate + H2O (R01325, EC 4.2.1.3). Catalysed by aconitate hydratase A / 2-methylisocitrate dehydratase: acnA (HSR6_1740). Then: Isocitrate <=> cis-Aconitate + H2O (R01900, EC 4.2.1.3). Catalysed by aconitate hydratase A / 2-methylisocitrate dehydratase: acnA. Alternatively: Citrate <=> Isocitrate (R01324, EC 4.2.1.3). Catalysed by aconitate hydratase A / 2-methylisocitrate dehydratase: acnA.
3) Isocitrate => 2-Oxoglutarate. Isocitrate + NADP+ <=> Oxalosuccinate + NADPH + H+ (R01899, EC 1.1.1.42). Catalysed by isocitrate dehydrogenase: icd (HSR6_1924). Then: Oxalosuccinate <=> 2-Oxoglutarate + CO2 (R00268, EC 1.1.1.42). Catalysed by isocitrate dehydrogenase: icd. Alternatively: Isocitrate + NADP+ <=> 2-Oxoglutarate + CO2 + NADPH + H+ (R00267, EC 1.1.1.42). Catalysed by isocitrate dehydrogenase: icd.

Proline biosynthesis, glutamate => proline (module M00015, complete in this genome):
1) L-Glutamate => L-Glutamyl 5-phosphate. ATP + L-Glutamate <=> ADP + L-Glutamyl 5-phosphate (R00239, EC 2.7.2.11). Catalysed by glutamate 5-kinase: proB (HSR6_1088).
2) L-Glutamyl 5-phosphate => L-Glutamate 5-semialdehyde. L-Glutamate 5-semialdehyde + Orthophosphate + NADP+ <=> L-Glutamyl 5-phosphate + NADPH + H+ (R03313, EC 1.2.1.41). Catalysed by glutamate-5-semialdehyde dehydrogenase: proA (HSR6_1089).
3) L-Glutamate 5-semialdehyde => (S)-1-Pyrroline-5-carboxylate. L-Glutamate 5-semialdehyde <=> (S)-1-Pyrroline-5-carboxylate + H2O (R03314). Non-enzymatic.
4) (S)-1-Pyrroline-5-carboxylate => L-Proline. L-Proline + NADP+ <=> (S)-1-Pyrroline-5-carboxylate + NADPH + H+ (R01251, EC 1.5.1.2). Catalysed by pyrroline-5-carboxylate reductase: proC (HSR6_1087).

Arginine biosynthesis, ornithine => arginine (module M00844, complete in this genome):
1) Carbamoyl phosphate + L-Ornithine => L-Citrulline. Carbamoyl phosphate + L-Ornithine <=> Orthophosphate + L-Citrulline (R01398, EC 2.1.3.3). Catalysed by ornithine carbamoyltransferase: argF (HSR6_1039).
2) L-Citrulline + L-Aspartate => N-(L-Arginino)succinate. ATP + L-Citrulline + L-Aspartate <=> AMP + Diphosphate + N-(L-Arginino)succinate (R01954, EC 6.3.4.5). Catalysed by argininosuccinate synthase: argG (HSR6_2130).
3) N-(L-Arginino)succinate => L-Arginine + Fumarate. N-(L-Arginino)succinate <=> Fumarate + L-Arginine (R01086, EC 4.3.2.1). Catalysed by argininosuccinate lyase: argH (HSR6_2131).

Cysteine biosynthesis, serine => cysteine (module M00021, complete in this genome):
1) L-Serine => O-Acetyl-L-serine. L-Serine + Acetyl-CoA <=> O-Acetyl-L-serine + CoA (R00586, EC 2.3.1.30). Catalysed by serine O-acetyltransferase: cysE (HSR6_0224).
2) O-Acetyl-L-serine + Hydrogen sulfide => L-Cysteine. O-Acetyl-L-serine + Hydrogen sulfide <=> L-Cysteine + Acetate (R00897, EC 2.5.1.47). Catalysed by cysteine synthase: cysK (HSR6_1331), cysK2 (HSR6_1693).

Lysine biosynthesis, succinyl-DAP pathway, aspartate => lysine (module M00016, partly present):
1) L-Aspartate => 4-Phospho-L-aspartate. Reaction R00480 (lysC), as in step 1 of module M00018.
2) 4-Phospho-L-aspartate => L-Aspartate 4-semialdehyde. Reaction R02291 (asd), as in step 2 of module M00018.
3) L-Aspartate 4-semialdehyde => (2S,4S)-4-Hydroxy-2,3,4,5-tetrahydrodipicolinate. L-Aspartate 4-semialdehyde + Pyruvate <=> (2S,4S)-4-Hydroxy-2,3,4,5-tetrahydrodipicolinate + H2O (R10147, EC 4.3.3.7). Catalysed by 4-hydroxy-tetrahydrodipicolinate synthase: dapA (HSR6_1401).
4) (2S,4S)-4-Hydroxy-2,3,4,5-tetrahydrodipicolinate => 2,3,4,5-Tetrahydrodipicolinate. 2,3,4,5-Tetrahydrodipicolinate + NAD+ + H2O <=> (2S,4S)-4-Hydroxy-2,3,4,5-tetrahydrodipicolinate + NADH + H+ (R04198, EC 1.17.1.8). Catalysed by 4-hydroxy-tetrahydrodipicolinate reductase: dapB2 (HSR6_1402). Alternatively: 2,3,4,5-Tetrahydrodipicolinate + NADP+ + H2O <=> (2S,4S)-4-Hydroxy-2,3,4,5-tetrahydrodipicolinate + NADPH + H+ (R04199, EC 1.17.1.8). Catalysed by 4-hydroxy-tetrahydrodipicolinate reductase: dapB2.
5) 2,3,4,5-Tetrahydrodipicolinate => N-Succinyl-2-L-amino-6-oxoheptanedioate. Succinyl-CoA + 2,3,4,5-Tetrahydrodipicolinate + H2O <=> CoA + N-Succinyl-2-L-amino-6-oxoheptanedioate (R04365, EC 2.3.1.117). Catalysed by 2,3,4,5-tetrahydropyridine-2,6-dicarboxylate N-succinyltransferase: dapD (HSR6_1403).
6) N-Succinyl-2-L-amino-6-oxoheptanedioate => N-Succinyl-LL-2,6-diaminoheptanedioate. Reaction R04475. No gene is listed for this step.
7) N-Succinyl-LL-2,6-diaminoheptanedioate => LL-2,6-Diaminoheptanedioate. N-Succinyl-LL-2,6-diaminoheptanedioate + H2O <=> Succinate + LL-2,6-Diaminoheptanedioate (R02734, EC 3.5.1.18). Catalysed by succinyl-diaminopimelate desuccinylase: dapE (HSR6_1406).
8) LL-2,6-Diaminoheptanedioate <=> meso-2,6-Diaminoheptanedioate (R02735, EC 5.1.1.7). Catalysed by diaminopimelate epimerase: dapF (HSR6_1405).
9) meso-2,6-Diaminoheptanedioate => L-Lysine. meso-2,6-Diaminoheptanedioate <=> L-Lysine + CO2 (R00451, EC 4.1.1.20). Catalysed by diaminopimelate decarboxylase: lysA (HSR6_1404).

Methionine biosynthesis, aspartate => homoserine => methionine (module M00017, partly present):
1) L-Aspartate => 4-Phospho-L-aspartate. Reaction R00480 (lysC), as in step 1 of module M00018.
2) 4-Phospho-L-aspartate => L-Aspartate 4-semialdehyde. Reaction R02291 (asd), as in step 2 of module M00018.
3) L-Aspartate 4-semialdehyde => L-Homoserine. Reaction R01773 (HSR6_1631), as in step 3 of module M00018. Alternatively: Reaction R01775 (HSR6_1631), as in step 3 of module M00018.
4) L-Homoserine => O-Succinyl-L-homoserine. Succinyl-CoA + L-Homoserine <=> CoA + O-Succinyl-L-homoserine (R01777, EC 2.3.1.46). Catalysed by homoserine O-acetyltransferase/O-succinyltransferase: metX (HSR6_2135).
5) O-Succinyl-L-homoserine => L-Cystathionine. Reaction R03260. No gene is listed for this step.
6) From the product of step 3: L-Homoserine => O-Phospho-L-homoserine. Reaction R01771 (thrB), as in step 4 of module M00018.
7) O-Phospho-L-homoserine => L-Cystathionine. Reaction R13363. No gene is listed for this step.
8) L-Cystathionine => L-Homocysteine. Reaction R01286. No gene is listed for this step.
9) L-Homocysteine => L-Methionine. 5-Methyltetrahydrofolate + L-Homocysteine <=> Tetrahydrofolate + L-Methionine (R00946, EC 2.1.1.13). Catalysed by 5-methyltetrahydrofolate--homocysteine methyltransferase: metH (HSR6_1781). Alternatively: 5-Methyltetrahydropteroyltri-L-glutamate + L-Homocysteine <=> Tetrahydropteroyltri-L-glutamate + L-Methionine (R04405, EC 2.1.1.14). Catalysed by 5-methyltetrahydropteroyltriglutamate--homocysteine methyltransferase: metE (HSR6_1872).

Histidine biosynthesis, PRPP => histidine (module M00026, partly present):
1) 5-Phospho-alpha-D-ribose 1-diphosphate => 1-(5-Phospho-D-ribosyl)-ATP. 1-(5-Phospho-D-ribosyl)-ATP + Diphosphate <=> ATP + 5-Phospho-alpha-D-ribose 1-diphosphate (R01071, EC 2.4.2.17). Catalysed by ATP phosphoribosyltransferase: hisG (HSR6_0158).
2) 1-(5-Phospho-D-ribosyl)-ATP => Phosphoribosyl-AMP. 1-(5-Phospho-D-ribosyl)-ATP + H2O <=> Phosphoribosyl-AMP + Diphosphate (R04035, EC 3.6.1.31). Catalysed by phosphoribosyl-ATP pyrophosphohydrolase: hisE (HSR6_1684).
3) Phosphoribosyl-AMP => 5-(5-Phospho-D-ribosylaminoformimino)-1-(5-phosphoribosyl)-imidazole-4-carboxamide. Phosphoribosyl-AMP + H2O <=> 5-(5-Phospho-D-ribosylaminoformimino)-1-(5-phosphoribosyl)-imidazole-4-carboxamide (R04037, EC 3.5.4.19). Catalysed by phosphoribosyl-AMP cyclohydrolase: hisL (HSR6_0082).
4) 5-(5-Phospho-D-ribosylaminoformimino)-1-(5-phosphoribosyl)-imidazole-4-carboxamide <=> N-(5'-Phospho-D-1'-ribulosylformimino)-5-amino-1-(5''-phospho-D-ribosyl)-4-imidazolecarboxamide (R04640, EC 5.3.1.16). Catalysed by phosphoribosylformimino-5-aminoimidazole carboxamide ribotide isomerase: hisA (HSR6_0079).
5) N-(5'-Phospho-D-1'-ribulosylformimino)-5-amino-1-(5''-phospho-D-ribosyl)-4-imidazolecarboxamide => D-erythro-1-(Imidazol-4-yl)glycerol 3-phosphate. N-(5'-Phospho-D-1'-ribulosylformimino)-5-amino-1-(5''-phospho-D-ribosyl)-4-imidazolecarboxamide + L-Glutamine <=> D-erythro-1-(Imidazol-4-yl)glycerol 3-phosphate + 1-(5'-Phosphoribosyl)-5-amino-4-imidazolecarboxamide + L-Glutamate (R04558, EC 4.3.2.10). Catalysed by imidazole glycerol-phosphate synthase subunit HisF: hisF (HSR6_1376); imidazole glycerol-phosphate synthase subunit HisH: hisH (HSR6_1964).
6) D-erythro-1-(Imidazol-4-yl)glycerol 3-phosphate => 3-(Imidazol-4-yl)-2-oxopropyl phosphate. D-erythro-1-(Imidazol-4-yl)glycerol 3-phosphate <=> 3-(Imidazol-4-yl)-2-oxopropyl phosphate + H2O (R03457, EC 4.2.1.19). Catalysed by imidazoleglycerol-phosphate dehydratase: hisB (HSR6_0078).
7) 3-(Imidazol-4-yl)-2-oxopropyl phosphate => L-Histidinol phosphate. L-Histidinol phosphate + 2-Oxoglutarate <=> 3-(Imidazol-4-yl)-2-oxopropyl phosphate + L-Glutamate (R03243, EC 2.6.1.9). Catalysed by histidinol-phosphate aminotransferase: hisC (HSR6_0925).
8) L-Histidinol phosphate => L-Histidinol. Reaction R03013. No gene is listed for this step.
9) L-Histidinol => L-Histidinal. L-Histidinol + NAD+ <=> L-Histidinal + NADH + H+ (R03012, EC 1.1.1.23). Catalysed by histidinol dehydrogenase: hisD (HSR6_0542).
10) L-Histidinal => L-Histidine. L-Histidinal + H2O + NAD+ <=> L-Histidine + NADH + H+ (R01163, EC 1.1.1.23). Catalysed by histidinol dehydrogenase: hisD.

Shikimate pathway, phosphoenolpyruvate + erythrose-4P => chorismate (module M00022, partly present):
1) Phosphoenolpyruvate + D-Erythrose 4-phosphate => 2-Dehydro-3-deoxy-D-arabino-heptonate 7-phosphate. Reaction R01826. No gene is listed for this step.
2) 2-Dehydro-3-deoxy-D-arabino-heptonate 7-phosphate => 3-Dehydroquinate. Reaction R03083. No gene is listed for this step.
3) 3-Dehydroquinate => 3-Dehydroshikimate. 3-Dehydroquinate <=> 3-Dehydroshikimate + H2O (R03084, EC 4.2.1.10). Catalysed by 3-dehydroquinate dehydratase I: aroD (HSR6_1508).
4) 3-Dehydroshikimate => Shikimate. Shikimate + NADP+ <=> 3-Dehydroshikimate + NADPH + H+ (R02413, EC 1.1.1.25). Catalysed by shikimate dehydrogenase: aroE (HSR6_1464).
5) Shikimate => Shikimate 3-phosphate. ATP + Shikimate <=> ADP + Shikimate 3-phosphate (R02412, EC 2.7.1.71). Catalysed by shikimate kinase: aroK (HSR6_0759).
6) Shikimate 3-phosphate => 5-O-(1-Carboxyvinyl)-3-phosphoshikimate. Phosphoenolpyruvate + Shikimate 3-phosphate <=> Orthophosphate + 5-O-(1-Carboxyvinyl)-3-phosphoshikimate (R03460, EC 2.5.1.19). Catalysed by 3-phosphoshikimate 1-carboxyvinyltransferase: aroA (HSR6_0751).
7) 5-O-(1-Carboxyvinyl)-3-phosphoshikimate => Chorismate. 5-O-(1-Carboxyvinyl)-3-phosphoshikimate <=> Chorismate + Orthophosphate (R01714, EC 4.2.3.5). Catalysed by chorismate synthase: aroC (HSR6_0750).

Lysine biosynthesis, mediated by LysW, 2-aminoadipate => lysine (module M00031, partly present):
1) L-2-Aminoadipate => LysW-gamma-L-alpha-aminoadipate. Reaction R09775. No gene is listed for this step.
2) LysW-gamma-L-alpha-aminoadipate => LysW-gamma-L-alpha-aminoadipyl 6-phosphate. LysW-gamma-L-alpha-aminoadipate + ATP <=> LysW-gamma-L-alpha-aminoadipyl 6-phosphate + ADP (R09776, EC 2.7.2.17). Catalysed by [amino group carrier protein]-L-2-aminoadipate/L-glutamate 6-kinase: argB.
3) LysW-gamma-L-alpha-aminoadipyl 6-phosphate => LysW-gamma-L-alpha-aminoadipate 6-semialdehyde. LysW-gamma-L-alpha-aminoadipyl 6-phosphate + NADPH + H+ <=> LysW-gamma-L-alpha-aminoadipate 6-semialdehyde + NADP+ + Orthophosphate (R09777, EC 1.2.1.103). Catalysed by [amino group carrier protein]-6-phospho-L-2-aminoadipate/5-phospho-L-glutamate reductase: argC.
4) LysW-gamma-L-alpha-aminoadipate 6-semialdehyde => LysW-gamma-L-lysine. LysW-gamma-L-alpha-aminoadipate 6-semialdehyde + L-Glutamate <=> LysW-gamma-L-lysine + 2-Oxoglutarate (R09778, EC 2.6.1.118). Catalysed by [amino-group carrier protein]-gamma-(L-lysyl/L-ornithyl)-L-glutamate aminotransferase: argD.
5) LysW-gamma-L-lysine => L-Lysine. LysW-gamma-L-lysine + H2O <=> L-Lysine + alpha-Aminoadipate carrier protein LysW (R09779, EC 3.5.1.130). Catalysed by [amino group carrier protein]-lysine/ornithine hydrolase: argE.

Phenylalanine biosynthesis, chorismate => phenylpyruvate => phenylalanine (module M00024, partly present):
1) Chorismate <=> Prephenate (R01715, EC 5.4.99.5). Catalysed by chorismate mutase: aroQ (HSR6_0758).
2) Prephenate => Phenylpyruvate. Prephenate <=> Phenylpyruvate + H2O + CO2 (R01373, EC 4.2.1.51). Catalysed by prephenate dehydratase: pheA (HSR6_0179).
3) Phenylpyruvate => L-Phenylalanine. L-Phenylalanine + 2-Oxoglutarate <=> Phenylpyruvate + L-Glutamate (R00694, EC 2.6.1.1, 2.6.1.9). Catalysed by aspartate aminotransferase: aspC3 (HSR6_1006), aspB (HSR6_1204), aspB2 (HSR6_1223); histidinol-phosphate aminotransferase: hisC.

Tyrosine biosynthesis, chorismate => HPP => tyrosine (module M00025, partly present):
1) Chorismate => Prephenate. Reaction R01715 (aroQ), as in step 1 of module M00024.
2) Prephenate => 3-(4-Hydroxyphenyl)pyruvate. Prephenate + NAD+ <=> 3-(4-Hydroxyphenyl)pyruvate + CO2 + NADH + H+ (R01728, EC 1.3.1.12). Catalysed by prephenate dehydrogenase: tyrA (HSR6_0753).
3) 3-(4-Hydroxyphenyl)pyruvate => L-Tyrosine. L-Tyrosine + 2-Oxoglutarate <=> 3-(4-Hydroxyphenyl)pyruvate + L-Glutamate (R00734, EC 2.6.1.1, 2.6.1.9). Catalysed by aspartate aminotransferase: aspC3, aspB, aspB2; histidinol-phosphate aminotransferase: hisC.

Further reactions:
- L-Threonine => 2-Oxobutanoate. L-Threonine <=> 2-Oxobutanoate + Ammonia (R00996, EC 4.3.1.19). Catalysed by threonine dehydratase: ilvA (HSR6_1950).
- L-Methionine => S-Adenosyl-L-methionine. Orthophosphate + Diphosphate + S-Adenosyl-L-methionine <=> ATP + L-Methionine + H2O (R00177, EC 2.5.1.6). Catalysed by S-adenosylmethionine synthetase: metK (HSR6_0595).
- D-Ribulose 5-phosphate <=> D-Ribose 5-phosphate. D-Ribose 5-phosphate <=> D-Ribulose 5-phosphate (R01056, EC 5.3.1.6). Catalysed by ribose 5-phosphate isomerase A: rpiA (HSR6_2079).
- D-Fructose 1,6-bisphosphate <=> D-Glyceraldehyde 3-phosphate. D-Fructose 1,6-bisphosphate <=> Glycerone phosphate + D-Glyceraldehyde 3-phosphate (R01068, EC 4.1.2.13). Catalysed by fructose-bisphosphate aldolase, class I: fba (HSR6_1198); fructose-bisphosphate aldolase / 2-amino-3,7-dideoxy-D-threo-hept-6-ulosonate synthase: fba2 (HSR6_1511).
- L-Arogenate => L-Phenylalanine. L-Arogenate <=> L-Phenylalanine + H2O + CO2 (R00691, EC 4.2.1.51). Catalysed by prephenate dehydratase: pheA.
- D-Ribose 5-phosphate => 5-Phospho-alpha-D-ribose 1-diphosphate. ATP + D-Ribose 5-phosphate <=> AMP + 5-Phospho-alpha-D-ribose 1-diphosphate (R01049, EC 2.7.6.1). Catalysed by ribose-phosphate pyrophosphokinase: prsA (HSR6_0095).
- 3-Methyl-2-oxobutanoic acid => alpha-Isopropylmalate. alpha-Isopropylmalate + CoA <=> Acetyl-CoA + 3-Methyl-2-oxobutanoic acid + H2O (R01213, EC 2.3.3.13). Catalysed by 2-isopropylmalate synthase: leuA (HSR6_0371).
- alpha-Isopropylmalate => (2R,3S)-3-Isopropylmalate. (2R,3S)-3-Isopropylmalate <=> alpha-Isopropylmalate (R10170, EC 4.2.1.33). Catalysed by 3-isopropylmalate/(R)-2-methylmalate dehydratase large subunit: leuC; 3-isopropylmalate/(R)-2-methylmalate dehydratase small subunit: leuD.
- (2R,3S)-3-Isopropylmalate => 4-Methyl-2-oxopentanoate. (2R,3S)-3-Isopropylmalate + NAD+ <=> 4-Methyl-2-oxopentanoate + CO2 + NADH + H+ (R10052, EC 1.1.1.85). Catalysed by 3-isopropylmalate dehydrogenase: leuB.
- L-Aspartate <=> Oxaloacetate. L-Aspartate + 2-Oxoglutarate <=> Oxaloacetate + L-Glutamate (R00355, EC 2.6.1.1). Catalysed by aspartate aminotransferase: aspC3, aspB, aspB2.
- L-Glutamate => L-Glutamine. ATP + L-Glutamate + Ammonia <=> ADP + Orthophosphate + L-Glutamine (R00253, EC 6.3.1.2). Catalysed by glutamine synthetase: glnA (HSR6_1958).
- L-Threonine <=> Glycine. L-Threonine <=> Glycine + Acetaldehyde (R00751, EC 4.1.2.48). Catalysed by threonine aldolase: ltaE (HSR6_2125).
- Glycine <=> L-Serine. 5,10-Methylenetetrahydrofolate + Glycine + H2O <=> Tetrahydrofolate + L-Serine (R00945, EC 2.1.2.1). Catalysed by glycine hydroxymethyltransferase: glyA (HSR6_0697).
- L-Serine => Pyruvate. L-Serine <=> Pyruvate + Ammonia (R00220, EC 4.3.1.19). Catalysed by threonine dehydratase: ilvA.
- (S)-1-Pyrroline-5-carboxylate => L-Proline. L-Proline + NAD+ <=> (S)-1-Pyrroline-5-carboxylate + NADH + H+ (R01248, EC 1.5.1.2). Catalysed by pyrroline-5-carboxylate reductase: proC.
- O-Phospho-L-serine => L-Cysteine. O-Phospho-L-serine + Hydrogen sulfide <=> L-Cysteine + Orthophosphate (R07274, EC 2.5.1.47). Catalysed by cysteine synthase: cysK, cysK2.
- L-Histidinol => L-Histidine. L-Histidinol + 2 NAD+ + H2O <=> L-Histidine + 2 NADH + 2 H+ (R01158, EC 1.1.1.23). Catalysed by histidinol dehydrogenase: hisD.
- L-Leucine <=> 4-Methyl-2-oxopentanoate. L-Leucine + 2-Oxoglutarate <=> 4-Methyl-2-oxopentanoate + L-Glutamate (R01090, EC 2.6.1.42). Catalysed by branched-chain amino acid aminotransferase: ilvE, pabC.

Modules complete in this genome:
- Valine/isoleucine biosynthesis, pyruvate => valine / 2-oxobutanoate => isoleucine (M00019)
- Cysteine biosynthesis, serine => cysteine (M00021)
- Tryptophan biosynthesis, chorismate => tryptophan (M00023)
- Citrate cycle, first carbon oxidation, oxaloacetate => 2-oxoglutarate (M00010)
- Glycolysis, core module involving three-carbon compounds (M00002)
- PRPP biosynthesis, ribose-5P => PRPP (M00005)
- Proline biosynthesis, glutamate => proline (M00015)
- Threonine biosynthesis, aspartate => homoserine => threonine (M00018)
- Ornithine biosynthesis, mediated by LysW, glutamate => ornithine (M00763)
- Isoleucine biosynthesis, pyruvate => 2-oxobutanoate (M00535)
- Isoleucine biosynthesis, threonine => 2-oxobutanoate => isoleucine (M00570)
- Leucine biosynthesis, 2-oxoisovalerate => 2-oxoisocaproate (M00432)
- Arginine biosynthesis, ornithine => arginine (M00844)
